# Cardiolipin Biosynthesis CL(i-14:0/21:0/i-22:0/a-25:0) (SMP0339596, PW345334)

Organism: Mus musculus
Category: Metabolite Pathway / Metabolic
Propagated by homology from PW254936

## Summary
Cardiolipin (CL) is an important component of the inner mitochondrial membrane where it constitutes about 20% of the total lipid composition. It is essential for the optimal function of numerous enzymes that are involved in mitochondrial energy metabolism (Wikipedia). Cardiolipin biosynthesis occurs mainly in the mitochondria, but there also exists an alternative synthesis route for CDP-diacylglycerol that takes place in the endoplasmic reticulum. This second route may supplement this pathway. All membrane-localized enzymes are coloured dark green in the image. First, dihydroxyacetone phosphate (or glycerone phosphate) from glycolysis is used by the cytosolic enzyme glycerol-3-phosphate dehydrogenase [NAD(+)] to synthesize sn-glycerol 3-phosphate. Second, the mitochondrial outer membrane enzyme glycerol-3-phosphate acyltransferase esterifies an acyl-group to the sn-1 position of sn-glycerol 3-phosphate to form 1-acyl-sn-glycerol 3-phosphate (lysophosphatidic acid or LPA). Third, the enzyme 1-acyl-sn-glycerol-3-phosphate acyltransferase converts LPA into phosphatidic acid (PA or 1,2-diacyl-sn-glycerol 3-phosphate) by esterifying an acyl-group to the sn-2 position of the glycerol backbone. PA is then transferred to the inner mitochondrial membrane to continue cardiolipin synthesis. Fourth, magnesium-dependent phosphatidate cytidylyltransferase catalyzes the conversion of PA into CDP-diacylglycerol. Fifth, CDP-diacylglycerol--glycerol-3-phosphate 3-phosphatidyltransferase synthesizes phosphatidylglycerophosphate (PGP). Sixth, phosphatidylglycerophosphatase and protein-tyrosine phosphatase dephosphorylates PGP to form phosphatidylglycerol (PG). Last, cardiolipin synthase catalyzes the synthesis of cardiolipin by transferring a phosphatidyl group from a second CDP-diacylglycerol to PG. It requires a divalent metal cation cofactor.

## Reactions among these elements
1. Dihydroxyacetone phosphate + NADH => Glycerol 3-phosphate + NAD; catalysed by Glycerol-3-phosphate dehydrogenase [NAD(+)], cytoplasmic (Gpd1)
2. Isotetradecanoyl-CoA + Glycerol 3-phosphate => Coenzyme A + LysoPA(i-14:0/0:0); catalysed by Glycerol-3-phosphate acyltransferase

## Proteins
Glycerol-3-phosphate dehydrogenase [NAD(+)], cytoplasmic (Gpd1, P13707); Glycerol-3-phosphate dehydrogenase [NAD(+)], cytoplasmic (Gpd1, Q5DTS5); 1-Acyl-sn-glycerol-3-phosphate acyltransferase epsilon (Agpat5, Q9D1E8); 1-acyl-sn-glycerol-3-phosphate acyltransferase epsilon (Agpat5, Q8CGN6); Phosphatidate cytidylyltransferase 2 (Cds2, Q99L43); Phosphatidate cytidylyltransferase 2 (Cds2, Q6NSU1); CDP-diacylglycerol--glycerol-3-phosphate 3-phosphatidyltransferase, mitochondrial (Pgs1, Q8BHF7); CDP-diacylglycerol--glycerol-3-phosphate 3-phosphatidyltransferase, mitochondrial (Pgs1, Q8R4R7); Phosphatidylglycerophosphatase and protein-tyrosine phosphatase 1 (Ptpmt1, Q66GT5); Phosphatidylglycerophosphatase and protein-tyrosine phosphatase 1 (Ptpmt1, Q9D622); Glycerol-3-phosphate acyltransferase; Cardiolipin synthase

## Genes in the diagram
Gpam, Crls1

## Metabolites
CDP-DG(i-22:0/a-25:0); Coenzyme A; Cytidine monophosphate; Cytidine triphosphate; Dihydroxyacetone phosphate; Glycerol 3-phosphate; Heneicosanoyl-CoA; Hydrogen Ion; Isotetradecanoyl-CoA; LysoPA(i-14:0/0:0); NAD; NADH; PG(16:0/16:0); Phosphate; Pyrophosphate; Water

## References
PMID 3027100, PMID 3755721, PMID 3015943, PMID 1721057, PMID 16682971, PMID 16141072